Cardiolipin Biosynthesis CL(18:1(9Z)/18:3(6Z,9Z,12Z)/20:0/20:4(8Z,11Z,14Z,17Z)) (SMP0084931, PW085949)

Organism: Caenorhabditis elegans
Category: Metabolic

Description
Cardiolipin (CL) is an important component of the inner mitochondrial membrane where it constitutes about 20% of the total lipid composition. It is essential for the optimal function of numerous enzymes that are involved in mitochondrial energy metabolism (Wikipedia). Cardiolipin biosynthesis occurs mainly in the mitochondria, but there also exists an alternative synthesis route for CDP-diacylglycerol that takes place in the endoplasmic reticulum. This second route may supplement this pathway. All membrane-localized enzymes are coloured dark green in the image. First, dihydroxyacetone phosphate (or glycerone phosphate) from glycolysis is used by the cytosolic enzyme glycerol-3-phosphate dehydrogenase [NAD(+)] to synthesize sn-glycerol 3-phosphate. Second, the mitochondrial outer membrane enzyme glycerol-3-phosphate acyltransferase esterifies an acyl-group to the sn-1 position of sn-glycerol 3-phosphate to form 1-acyl-sn-glycerol 3-phosphate (lysophosphatidic acid or LPA). Third, the enzyme 1-acyl-sn-glycerol-3-phosphate acyltransferase converts LPA into phosphatidic acid (PA or 1,2-diacyl-sn-glycerol 3-phosphate) by esterifying an acyl-group to the sn-2 position of the glycerol backbone. PA is then transferred to the inner mitochondrial membrane to continue cardiolipin synthesis. Fourth, magnesium-dependent phosphatidate cytidylyltransferase catalyzes the conversion of PA into CDP-diacylglycerol. Fifth, CDP-diacylglycerol--glycerol-3-phosphate 3-phosphatidyltransferase synthesizes phosphatidylglycerophosphate (PGP). Sixth, phosphatidylglycerophosphatase and protein-tyrosine phosphatase dephosphorylates PGP to form phosphatidylglycerol (PG). Last, cardiolipin synthase catalyzes the synthesis of cardiolipin by transferring a phosphatidyl group from a second CDP-diacylglycerol to PG.

Proteins
Probable glycerol-3-phosphate dehydrogenase 2 (gpdh-2, P34517); Probable cardiolipin synthase (CMP-forming) (crls-1, O01916); Uncharacterized protein (F13D11.3, Q19388); CDP-diacylglycerol--glycerol-3-phosphate 3-phosphatidyltransferase (pgs-1, Q9BL79); Phosphatidate cytidylyltransferase (cdgs-1, P53439); Putative 1-acyl-sn-glycerol-3-phosphate acyltransferase acl-1 (acl-1, Q93841); Probable glycerol-3-phosphate acyltransferase, mitochondrial (acl-6, Q22949)

Metabolites
CDP-DG(18:1(9Z)/18:3(6Z,9Z,12Z)); CDP-DG(20:0/20:4(8Z,11Z,14Z,17Z)); CL(18:1(9Z)/18:3(6Z,9Z,12Z)/20:0/20:4(8Z,11Z,14Z,17Z)); Coenzyme A; Cytidine monophosphate; Cytidine triphosphate; Dihydroxyacetone phosphate; Glycerol 3-phosphate; Hydrogen Ion; LPA(18:1(9Z)/0:0); NAD; NADH; Oleoyl-CoA; PA(18:1(9Z)/18:3(6Z,9Z,12Z)); PG(18:1(9Z)/18:3(6Z,9Z,12Z)); PGP(18:1(9Z)/18:3(6Z,9Z,12Z)); Phosphate; Pyrophosphate; Water; gamma-Linolenoyl-CoA

Steps
1. NADH + Dihydroxyacetone phosphate + Hydrogen Ion => NAD + Glycerol 3-phosphate; enzyme: Glycerol-3-phosphate dehydrogenase [NAD(+)], cytoplasmic (gpdh-2)
2. Oleoyl-CoA + Glycerol 3-phosphate => Coenzyme A + LPA(18:1(9Z)/0:0); enzyme: Probable glycerol-3-phosphate acyltransferase, mitochondrial (acl-6)
3. LPA(18:1(9Z)/0:0) + gamma-Linolenoyl-CoA => Coenzyme A + PA(18:1(9Z)/18:3(6Z,9Z,12Z)); enzyme: Putative 1-acyl-sn-glycerol-3-phosphate acyltransferase acl-1 (acl-1)
4. Transport: PA(18:1(9Z)/18:3(6Z,9Z,12Z)) [Mitochondrial Outer Membrane] => PA(18:1(9Z)/18:3(6Z,9Z,12Z)) [Mitochondrial Inner Membrane]
5. Cytidine triphosphate + PA(18:1(9Z)/18:3(6Z,9Z,12Z)) => CDP-DG(18:1(9Z)/18:3(6Z,9Z,12Z)) + Pyrophosphate; enzyme: Phosphatidate cytidylyltransferase (cdgs-1); EC 2.7.7.41
6. CDP-DG(18:1(9Z)/18:3(6Z,9Z,12Z)) + Glycerol 3-phosphate => Cytidine monophosphate + PGP(18:1(9Z)/18:3(6Z,9Z,12Z)); enzyme: CDP-diacylglycerol--glycerol-3-phosphate 3-phosphatidyltransferase (pgs-1); EC 2.7.8.5
7. Water + PGP(18:1(9Z)/18:3(6Z,9Z,12Z)) => PG(18:1(9Z)/18:3(6Z,9Z,12Z)) + Phosphate; enzyme: Uncharacterized protein (F13D11.3)
8. PG(18:1(9Z)/18:3(6Z,9Z,12Z)) + CDP-DG(20:0/20:4(8Z,11Z,14Z,17Z)) => Cytidine monophosphate + CL(18:1(9Z)/18:3(6Z,9Z,12Z)/20:0/20:4(8Z,11Z,14Z,17Z)); enzyme: Probable cardiolipin synthase (CMP-forming) (crls-1)

Linked pathways
Glycolysis via Dihydroxyacetone phosphate